Alanine and Aspartate Metabolism in an organism or community that the file does not name
Subsystem of SRR9220391.asm1 (Gibbons-Lab/2021_microbiome_course_data), a genome-scale metabolic model of an organism or community that the file does not name. It holds 11 reactions and 20 genes.
The model file names no subsystems; reactions are grouped by the subsystem or pathway that their identifiers have in BiGG, VMH, KEGG or MetaCyc, so a group may be only a fragment of its pathway.

1. Alanine racemase (ALAR), EC 5.1.1.1
   L-Alanine <=> D-Alanine  (cytosol)
   Genes: k141_159_20 or k141_181_86 or k141_66_48

2. D-Amino acid dehydrogenase (DAAD), EC 1.4.99.1
   D-Alanine + FAD + H2O => FADH2 + Ammonium + Pyruvate  (cytosol)
   Genes: k141_66_49

3. L-alanine transaminase (ALATA_L), EC 2.6.1.2
   2-Oxoglutarate + L-Alanine <=> L-Glutamate + Pyruvate  (cytosol)
   Genes: k141_100_113 or k141_100_38 or k141_106_52

4. Aspartate transaminase (ASPTA), EC 2.6.1.1
   2-Oxoglutarate + L-Aspartate <=> L-Glutamate + Oxaloacetate  (cytosol)
   Genes: k141_100_113 or k141_100_38 or k141_106_52 or k141_181_85 or k141_191_31 or k141_61_94 or k141_88_6

5. L-asparaginase (ASNNpp), EC 3.5.1.1, 3.5.1.38, 3.5.5.4
   L-Asparagine + H2O => L-Aspartate + Ammonium  (periplasm)
   Genes: k141_159_11 or k141_213_133

6. Aspartate racemase (ASPR), EC 5.1.1.13
   D-Aspartate <=> L-Aspartate  (cytosol)
   Genes: k141_49_180

7. Asparagine synthase (glutamine-hydrolysing) (ASNS1), EC 6.3.5.4
   L-Aspartate + ATP + L-Glutamine + H2O => AMP + L-Asparagine + L-Glutamate + H+ + Diphosphate  (cytosol)
   Genes: k141_100_185 or k141_50_24

8. L-asparaginase (ASNN), EC 3.5.1.1, 3.5.1.38, 3.5.5.4
   L-Asparagine + H2O => L-Aspartate + Ammonium  (cytosol)
   Genes: k141_100_185 or k141_159_11 or k141_213_133 or k141_88_150

9. Asparagine synthetase (ASNS2), EC 6.3.1.1, 6.3.5.4
   L-Aspartate + ATP + Ammonium => AMP + L-Asparagine + H+ + Diphosphate  (cytosol)
   Genes: k141_159_11 or k141_188_100 or k141_50_24

10. L-aspartate oxidase (ASPO1), EC 1.4.3.16, 1.4.3.2
   L-Aspartate + H2O + O2 => Hydrogen peroxide + Ammonium + Oxaloacetate  (cytosol)
   Genes: k141_168_33

11. L-aspartase (ASPT), EC 4.3.1.1
   L-Aspartate => Fumarate + Ammonium  (cytosol)
   Genes: k141_149_6

Genes: k141_159_20, k141_181_86, k141_66_48, k141_100_113, k141_100_38, k141_106_52, k141_100_185, k141_159_11, k141_213_133, k141_88_150, k141_50_24, k141_188_100, k141_168_33, k141_49_180, k141_149_6, k141_181_85, k141_191_31, k141_61_94, k141_88_6, k141_66_49